Organism: Mus musculus
Category: Metabolic

Reactions and transport
1. NADH + Dihydroxyacetone phosphate + Hydrogen Ion => NAD + Glycerol 3-phosphate; catalysed by Glycerol-3-phosphate dehydrogenase [NAD(+)], cytoplasmic (Gpd1)
2. Eicosanoyl-CoA + Glycerol 3-phosphate => Coenzyme A + LPA(20:0/0:0); catalysed by Glycerol-3-phosphate acyltransferase 1, mitochondrial (Gpam)
3. Transport: LPA(20:0/0:0) [Mitochondrial Outer Membrane] => LPA(20:0/0:0) [Endoplasmic Reticulum Membrane]
4. LPA(20:0/0:0) + Meadoyl-CoA => Coenzyme A + PA(20:0/20:3(5Z,8Z,11Z)); catalysed by 1-acyl-sn-glycerol-3-phosphate acyltransferase beta (Agpat2)
5. PA(20:0/20:3(5Z,8Z,11Z)) + Water => DG(20:0/20:3(5Z,8Z,11Z)/0:0) + Phosphate; catalysed by Phosphatidate phosphatase LPIN1 (Lpin1)
6. DG(20:0/20:3(5Z,8Z,11Z)/0:0) + Dihomo-gamma-Linolenoyl-CoA => Coenzyme A + TG(20:0/20:3(5Z,8Z,11Z)/20:3(8Z,11Z,14Z)); catalysed by Diacylglycerol O-acyltransferase 1 (Dgat1)

Linked pathways
Glycolysis via Dihydroxyacetone phosphate

Proteins
Diacylglycerol O-acyltransferase 1 (Dgat1, Q9Z2A7); Glycerol-3-phosphate acyltransferase 1, mitochondrial (Gpam, Q61586); Phosphatidate phosphatase LPIN1 (Lpin1, Q91ZP3); 1-acyl-sn-glycerol-3-phosphate acyltransferase beta (Agpat2, Q8K3K7); Glycerol-3-phosphate dehydrogenase [NAD(+)], cytoplasmic (Gpd1, P13707)

Metabolites
Coenzyme A; DG(20:0/20:3(5Z,8Z,11Z)/0:0); Dihomo-gamma-Linolenoyl-CoA; Dihydroxyacetone phosphate; Eicosanoyl-CoA; Glycerol 3-phosphate; Hydrogen Ion; LPA(20:0/0:0); Meadoyl-CoA; NAD; NADH; PA(20:0/20:3(5Z,8Z,11Z)); Phosphate; TG(20:0/20:3(5Z,8Z,11Z)/20:3(8Z,11Z,14Z)); Water

Summary
A triglyceride (TG, triacylglycerol, TAG, or triacylglyceride) is an ester derived from glycerol and three fatty acids. Triglycerides are the main constituents of body fat in humans and other animals, as well as vegetable fat. They are also present in the blood to enable the bidirectional transference of adipose fat and blood glucose from the liver, and are a major component of human skin oils (Wikipedia). De novo biosynthesis of triglycerides is also known as the phosphatidic acid pathway, and it is mainly associated with the liver and adipose tissue. All membrane-localized enzymes are coloured dark green in the image. First, dihydroxyacetone phosphate (or glycerone phosphate) from glycolysis is used by the cytosolic enzyme glycerol-3-phosphate dehydrogenase [NAD(+)] to synthesize sn-glycerol 3-phosphate. Second, the mitochondrial outer membrane enzyme glycerol-3-phosphate acyltransferase esterifies an acyl-group to the sn-1 position of sn-glycerol 3-phosphate to form 1-acyl-sn-glycerol 3-phosphate (lysophosphatidic acid or LPA). The next three steps are localized to the endoplasmic reticulum membrane. The enzyme 1-acyl-sn-glycerol-3-phosphate acyltransferase converts LPA into phosphatidic acid (1,2-diacyl-sn-glycerol 3-phosphate) by esterifying an acyl-group to the sn-2 position of the glycerol backbone. Next, magnesium-dependent phosphatidate phosphatase catalyzes the conversion of phosphatidic acid into diacylglycerol. Last, the enzyme diacylglycerol O-acyltransferase synthesizes triacylglycerol from diacylglycerol and a fatty acyl-CoA.

Pathway: De Novo Triacylglycerol Biosynthesis TG(20:0/20:3(5Z,8Z,11Z)/20:3(8Z,11Z,14Z)) (SMP0067483, PW068493)